BiGGr 562_58460: Reactions with no subsystem (part 3 of 4)
Organism: Escherichia coli (genome 562.58460)
580 reactions and 255 genes.

- O-acetyl-rhamanosyl-N-acetylglucosamyl-undecaprenyl diphosphate + UDP-alpha-D-glucose(2-) → Glucosyl-O-acetyl-rhamanosyl-N-acetylglucosamyl-undecaprenyl diphosphate + hydron + UDP(3-) in the cytosol. Glucosyltransferase I (LPS O16 antigen biosynthesis), encoded by GAP.
- Glucosyl-O-acetyl-rhamanosyl-N-acetylglucosamyl-undecaprenyl diphosphate + UDP-alpha-D-galactofuranose(2-) → Galactofuranosyl-glucosyl-O-acetyl-rhamanosyl-N-acetylglucosamyl-undecaprenyl diphosphate + hydron + UDP(3-) in the cytosol. Galactofuranosyltransferase (LPS O16 antigen biosynthesis), encoded by GAP.
- Galactofuranosyl-glucosyl-O-acetyl-rhamanosyl-N-acetylglucosamyl-undecaprenyl diphosphate + UDP-alpha-D-glucose(2-) → hydron + O16 antigen undecaprenyl diphosphate + UDP(3-) in the cytosol. Glucosyltransferase II (LPS O16 antigen biosynthesis), no gene assigned.
- Poly-?-1,6-N-acetyl-D-glucosamine + UDP(3-) ⇌ UDP-N-acetyl-alpha-D-glucosamine(2-) in the cytosol. Poly-?-1,6-N-acetyl-D-glucosamine synthase, encoded by OEPKEBMM_02693 and OEPKEBMM_02692.
- water + Tetradecanoyl-phosphate (n-C14:0) → 2 hydron + hydrogenphosphate + tetradecanoate in the cytosol. Acylphosphatase (C14:0), encoded by OEPKEBMM_02747.
- PE(0:0/14:0) + ATP(4-) + tetradecanoate → adenosine 5'-monophosphate(2-) + Phosphatidylethanolamine (ditetradecanoyl, n-C14:0) + diphosphate(3-) in the cytosol. 2-acyl-glycerophospho-ethanolamine acyltransferase (n-C14:0), encoded by OEPKEBMM_00870.
- 2-Acyl-sn-glycero-3-phosphoglycerol (n-C14:0) + ATP(4-) + tetradecanoate → adenosine 5'-monophosphate(2-) + Phosphatidylglycerol (ditetradecanoyl, n-C14:0) + diphosphate(3-) in the cytosol. 2-acyl-glycerophospho-glycerol acyltransferase (n-C14:0), encoded by OEPKEBMM_00870.
- 2-Acyl-sn-glycero-3-phosphoglycerol (n-C14:0) + Phosphatidylglycerol (ditetradecanoyl, n-C14:0) → Acyl phosphatidylglycerol (n-C14:0) + sn-glycero-3-phosphoglycerol(1-) in the cytosol. Lysophospholipase L2 (acyltransferase, 2-acyl-glycerophosphoglycerol, n-C14:0), encoded by OEPKEBMM_04334.
- PE(0:0/14:0) + Phosphatidylglycerol (ditetradecanoyl, n-C14:0) → Acyl phosphatidylglycerol (n-C14:0) + glycerophosphatidylethanolamine in the cytosol. Lysophospholipase L2 (acyltransferase, 2-acyl-glycerophosphoethanolamine, n-C14:0), encoded by OEPKEBMM_04334.
- L-cysteine zwitterion + SufSE sulfur acceptor complex → L-alanine + SufSE with bound sulfur in the cytosol. SUF Cysteine desulfuration, encoded by OEPKEBMM_02024 and OEPKEBMM_02025.
- FADH2(2-) + 2 Ferrichrome → Flavin adenine dinucleotide oxidized + 2 iron(2+) + 2 Ferrichrome minus Fe(III) + 2 hydron in the cytosol. Ferrichrome reductase, no gene assigned.
- 2 Aerobactin + FADH2(2-) → 2 aerobactinate(3-) + Flavin adenine dinucleotide oxidized + 2 iron(2+) + 2 hydron in the cytosol. Aerobactin reductase, no gene assigned.
- FADH2(2-) + 2 Generic ferrioxamine-Fe-III → Flavin adenine dinucleotide oxidized + 2 iron(2+) + 2 Ferroxamine minus Fe(3) + 2 hydron in the cytosol. Ferroxamine reductase, encoded by OEPKEBMM_03798.
- FADH2(2-) + 2 Fe(III)hydroxamate → Flavin adenine dinucleotide oxidized + 2 iron(2+) + 2 Fe(III)hydoxamate, unloaded + 2 hydron in the cytosol. Fe(III)hydroxamate reductase, no gene assigned.
- 2 Coprogen + FADH2(2-) → 2 Coprogen unloaded (no Fe(III)) + Flavin adenine dinucleotide oxidized + 2 iron(2+) + 2 hydron in the cytosol. Coprogen(Fe(III)) reductase, no gene assigned.
- Flavin adenine dinucleotide oxidized + palmitoyl-CoA(4-) ⇌ FADH2(2-) + (E)-hexadec-2-enoyl-CoA(4-) in the cytosol. Acyl-CoA dehydrogenase (hexadecanoyl-CoA), encoded by OEPKEBMM_03544.
- Flavin adenine dinucleotide oxidized + stearoyl-CoA(4-) ⇌ FADH2(2-) + trans-2-octadecenoyl-CoA(4-) in the cytosol. Acyl-CoA dehydrogenase (octadecanoyl-CoA), encoded by OEPKEBMM_03544.
- lauroyl-CoA(4-) + Flavin adenine dinucleotide oxidized ⇌ trans-dodec-2-enoyl-CoA(4-) + FADH2(2-) in the cytosol. Acyl-CoA dehydrogenase (dodecanoyl-CoA), encoded by OEPKEBMM_03544.
- Flavin adenine dinucleotide oxidized + octanoyl-CoA(4-) ⇌ FADH2(2-) + trans-oct-2-enoyl-CoA(4-) in the cytosol. Acyl-CoA dehydrogenase (octanoyl-CoA), encoded by OEPKEBMM_03544.
- Flavin adenine dinucleotide oxidized + hexanoyl-CoA(4-) ⇌ FADH2(2-) + trans-hex-2-enoyl-CoA(4-) in the cytosol. Acyl-CoA dehydrogenase (hexanoyl-CoA), encoded by OEPKEBMM_03544.
- decanoyl-CoA(4-) + Flavin adenine dinucleotide oxidized ⇌ trans-dec-2-enoyl-CoA(4-) + FADH2(2-) in the cytosol. Acyl-CoA dehydrogenase (decanoyl-CoA), encoded by OEPKEBMM_03544.
- Flavin adenine dinucleotide oxidized + myristoyl-CoA(4-) ⇌ FADH2(2-) + trans-tetradec-2-enoyl-CoA(4-) in the cytosol. Acyl-CoA dehydrogenase (tetradecanoyl-CoA), encoded by OEPKEBMM_03544.
- crotonoyl-CoA(4-) + FADH2(2-) → butyryl-CoA(4-) + Flavin adenine dinucleotide oxidized in the cytosol. Acyl-CoA dehydrogenase (butanoyl-CoA), encoded by OEPKEBMM_02009.
- butyryl-CoA(4-) + Flavin adenine dinucleotide oxidized → crotonoyl-CoA(4-) + FADH2(2-) in the cytosol. Acyl-CoA dehydrogenase (butanoyl-CoA), encoded by OEPKEBMM_03544.
- water + Octadecanoyl-phosphate (n-C18:0) → 2 hydron + octadecanoate + hydrogenphosphate in the cytosol. Acylphosphatase (C18:0), encoded by OEPKEBMM_02747.
- 2-Acyl-sn-glycero-3-phosphoglycerol (n-C18:0) + ATP(4-) + octadecanoate → adenosine 5'-monophosphate(2-) + Phosphatidylglycerol (dioctadecanoyl, n-C18:0) + diphosphate(3-) in the cytosol. 2-acyl-glycerophospho-glycerol acyltransferase (n-C18:0), encoded by OEPKEBMM_00870.
- CDP-1,2-ditetradec-7-enoylglycerol + sn-glycerol 3-phosphate(2-) → cytidine 5'-monophosphate(2-) + hydron + Phosphatidylglycerophosphate (ditetradec-7-enoyl, n-C14:1) in the cytosol. Phosphatidylglycerol synthase (n-C14:1), encoded by OEPKEBMM_01765.
- water + Phosphatidylglycerophosphate (ditetradec-7-enoyl, n-C14:1) → Phosphatidylglycerol (ditetradec-7-enoyl, n-C14:1) + hydrogenphosphate in the cytosol. Phosphatidylglycerol phosphate phosphatase (n-C14:1), encoded by OEPKEBMM_03320 or OEPKEBMM_02442.
- CDP-1,2-ditetradec-7-enoylglycerol + L-serine → cytidine 5'-monophosphate(2-) + hydron + Phosphatidylserine (ditetradec-7-enoyl, n-C14:1) in the cytosol. Phosphatidylserine syntase (n-C14:1), encoded by OEPKEBMM_01089.
- CDP-1,2-dioctadecanoylglycerol + L-serine → cytidine 5'-monophosphate(2-) + hydron + Phosphatidylserine (dioctadecanoyl, n-C18:0) in the cytosol. Phosphatidylserine syntase (n-C18:0), encoded by OEPKEBMM_01089.
- CDP-1,2-dioctadecanoylglycerol + water → cytidine 5'-monophosphate(2-) + 2 hydron + 1,2-dioctadecanoyl-sn-glycerol 3-phosphate in the cytosol. CDP-Diacylglycerol pyrophostatase (n-C18:0), encoded by OEPKEBMM_04237.
- water + 1,2-dioctadecanoyl-sn-glycerol 3-phosphate → 1,2-dioctadecanoyl-sn-glycerol + hydrogenphosphate in the cytosol. Phosphatidate phosphatase (n-C18:0), encoded by OEPKEBMM_02442.
- 1,2-dioctadecanoyl-sn-glycerol + ATP(4-) → ADP(3-) + hydron + 1,2-dioctadecanoyl-sn-glycerol 3-phosphate in the cytosol. Diacylglycerol kinase (n-C18:0), encoded by OEPKEBMM_04110.
- CDP-1,2-ditetradecanoylglycerol + water → cytidine 5'-monophosphate(2-) + 2 hydron + 1,2-dimyrsitoylphosphatidate(2-) in the cytosol. CDP-Diacylglycerol pyrophostatase (n-C14:0), encoded by OEPKEBMM_04237.
- CDP-1,2-ditetradecanoylglycerol + sn-glycerol 3-phosphate(2-) → cytidine 5'-monophosphate(2-) + hydron + Phosphatidylglycerophosphate (ditetradecanoyl, n-C14:0) in the cytosol. Phosphatidylglycerol synthase (n-C14:0), encoded by OEPKEBMM_01765.
- water + Phosphatidylglycerophosphate (ditetradecanoyl, n-C14:0) → Phosphatidylglycerol (ditetradecanoyl, n-C14:0) + hydrogenphosphate in the cytosol. Phosphatidylglycerol phosphate phosphatase (n-C14:0), encoded by OEPKEBMM_03320 or OEPKEBMM_02442.
- lipid X(2-) + UDP-2,3-bis(3-hydroxytetradecanoyl)glucosamine → hydron + 2,3,2',3'-tetrakis(3-hydroxytetradecanoyl)-alpha-D-glucosaminyl-1,6-beta-D-glucosamine 1-phosphate(2-) + UDP(3-) in the cytosol. Lipid A disaccaride synthase, encoded by OEPKEBMM_03586.
- (R)-3-Hydroxytetradecanoyl-[acyl-carrier protein] → water + Trans-Tetradec-2-enoyl-[acyl-carrier protein] in the cytosol. 3-hydroxyacyl-[acyl-carrier-protein] dehydratase (n-C14:0), encoded by OEPKEBMM_02761 or OEPKEBMM_03588.
- CDP-1,2-dioctadec-11-enoylglycerol + sn-glycerol 3-phosphate(2-) → cytidine 5'-monophosphate(2-) + hydron + Phosphatidylglycerophosphate (dioctadec-11-enoyl, n-C18:1) in the cytosol. Phosphatidylglycerol synthase (n-C18:1), encoded by OEPKEBMM_01765.
- water + Phosphatidylglycerophosphate (dioctadec-11-enoyl, n-C18:1) → Phosphatidylglycerol (dioctadec-11-enoyl, n-C18:1) + hydrogenphosphate in the cytosol. Phosphatidylglycerol phosphate phosphatase (n-C18:1), encoded by OEPKEBMM_02442 or OEPKEBMM_03320.
- 2-Acyl-sn-glycero-3-phosphoglycerol (n-C18:1) + Phosphatidylglycerol (dioctadec-11-enoyl, n-C18:1) → Acyl phosphatidylglycerol (n-C18:1) + sn-glycero-3-phosphoglycerol(1-) in the cytosol. Lysophospholipase L2 (acyltransferase, 2-acyl-glycerophosphoglycerol, n-C18:1), encoded by OEPKEBMM_04334.
- 2-Acyl-sn-glycero-3-phosphoethanolamine (n-C18:1) + Phosphatidylglycerol (dioctadec-11-enoyl, n-C18:1) → Acyl phosphatidylglycerol (n-C18:1) + glycerophosphatidylethanolamine in the cytosol. Lysophospholipase L2 (acyltransferase, 2-acyl-glycerophosphoethanolamine, n-C18:1), encoded by OEPKEBMM_04334.
- 2 (S)-S-adenosyl-L-methionine + Phosphatidylglycerol (dioctadec-11-enoyl, n-C18:1) → 2 S-adenosyl-L-homocysteine zwitterion + Cyclopropane phosphatidylglycerol (dioctadec-11,12-cyclo-anoyl, n-C18:0 cyclo) + 2 hydron in the cytosol. Cyclopropane fatty acid synthase (Phosphatidylglycerol, n-C18:0), encoded by OEPKEBMM_02044.
- CDP-1,2-dioctadec-11-enoylglycerol + L-serine → cytidine 5'-monophosphate(2-) + hydron + Phosphatidylserine (dioctadec-11-enoyl, n-C18:1) in the cytosol. Phosphatidylserine syntase (n-C18:1), encoded by OEPKEBMM_01089.
- GDP(3-) + Glutaredoxin (reduced) → dGDP(3-) + Glutaredoxin (oxidized) + water in the cytosol. Ribonucleoside-diphosphate reductase (GDP) (glutaredoxin), encoded by (OEPKEBMM_02909 and OEPKEBMM_01031 and OEPKEBMM_01030) or (OEPKEBMM_01031 and OEPKEBMM_01030 and OEPKEBMM_02652) or (OEPKEBMM_01031 and OEPKEBMM_01030 and OEPKEBMM_02052) or (OEPKEBMM_01031 and OEPKEBMM_01030 and OEPKEBMM_00101).
- CDP-1,2-dihexadec-9-enoylglycerol + L-serine → cytidine 5'-monophosphate(2-) + hydron + Phosphatidylserine (dihexadec-9-enoyl, n-C16:1) in the cytosol. Phosphatidylserine syntase (n-C16:1), encoded by OEPKEBMM_01089.
- CDP-1,2-dihexadec-9-enoylglycerol + sn-glycerol 3-phosphate(2-) → cytidine 5'-monophosphate(2-) + hydron + Phosphatidylglycerophosphate (dihexadec-9-enoyl, n-C16:1) in the cytosol. Phosphatidylglycerol synthase (n-C16:1), encoded by OEPKEBMM_01765.
- water + Phosphatidylglycerophosphate (dihexadec-9-enoyl, n-C16:1) → Phosphatidylglycerol (dihexadec-9-enoyl, n-C16:1) + hydrogenphosphate in the cytosol. Phosphatidylglycerol phosphate phosphatase (n-C16:1), encoded by OEPKEBMM_03320 or OEPKEBMM_02442.
- butane-1-sulfonate + FMNH2(2-) + dioxygen → butanal + FMN + water + hydron + sulfite in the cytosol. FMNH2-dependent monooxygenase (butanesulfonate), encoded by OEPKEBMM_02780.
- 2 Fe(III)hydroxamate + FMNH2(2-) → 2 iron(2+) + 2 Fe(III)hydoxamate, unloaded + FMN + 2 hydron in the cytosol. Fe(III)hydroxamate reductase, no gene assigned.
- FMNH2(2-) + dioxygen + sulfonatoacetate → FMN + glyoxylate + water + hydron + sulfite in the cytosol. FMNH2-dependent monooxygenase (sulfoacetate), encoded by OEPKEBMM_02780.
- 2 Ferrichrome + FMNH2(2-) → 2 iron(2+) + 2 Ferrichrome minus Fe(III) + FMN + 2 hydron in the cytosol. Ferrichrome reductase, no gene assigned.
- 2 Aerobactin + FMNH2(2-) → 2 aerobactinate(3-) + 2 iron(2+) + FMN + 2 hydron in the cytosol. Aerobactin reductase, no gene assigned.
- 2 Generic ferrioxamine-Fe-III + FMNH2(2-) → 2 iron(2+) + 2 Ferroxamine minus Fe(3) + FMN + 2 hydron in the cytosol. Ferroxamine reductase, encoded by OEPKEBMM_03798.
- 2 Fe-enterobactin + FMNH2(2-) → 2 enterobactin + 2 iron(2+) + FMN + 2 hydron in the cytosol. Fe-enterobactin reduction (Fe(III)-unloading), no gene assigned.
- FMNH2(2-) + methanesulfonate + dioxygen → formaldehyde + FMN + water + hydron + sulfite in the cytosol. FMNH2-dependent monooxygenase (methanesulfonate), encoded by OEPKEBMM_02780.
- 2 Coprogen + FMNH2(2-) → 2 Coprogen unloaded (no Fe(III)) + 2 iron(2+) + FMN + 2 hydron in the cytosol. Coprogen(Fe(III)) reductase, no gene assigned.
- Dihydroneopterin ⇌ 2-amino-6-(hydroxymethyl)-7,8-dihydropteridin-4-ol + (Z)-1,2-ethenediol in the cytosol. Dihydroneopterin aldolase reversible, encoded by OEPKEBMM_00666.
- CDP-1,2-didodecanoylglycerol + water → cytidine 5'-monophosphate(2-) + 2 hydron + 1,2-didodecanoyl-sn-glycerol 3-phosphate in the cytosol. CDP-Diacylglycerol pyrophostatase (n-C12:0), encoded by OEPKEBMM_04237.
- CDP-1,2-didodecanoylglycerol + L-serine → cytidine 5'-monophosphate(2-) + hydron + Phosphatidylserine (didodecanoyl, n-C12:0) in the cytosol. Phosphatidylserine syntase (n-C12:0), encoded by OEPKEBMM_01089.
- sn-glycerol 3-phosphate(2-) + Octadecanoyl-phosphate (n-C18:1) → 1-octadec-11-enoyl-sn-glycerol 3-phosphate + hydron + hydrogenphosphate in the cytosol. Acyl-phosphate:glycerol-3-phosphate acyltransferase (C18:1), encoded by OEPKEBMM_00665.
- water + Octadecanoyl-phosphate (n-C18:1) → 2 hydron + oleate + hydrogenphosphate in the cytosol. Acylphosphatase (C18:1), encoded by OEPKEBMM_02747.
- 2-Acyl-sn-glycero-3-phosphoglycerol (n-C18:1) + ATP(4-) + oleate → adenosine 5'-monophosphate(2-) + Phosphatidylglycerol (dioctadec-11-enoyl, n-C18:1) + diphosphate(3-) in the cytosol. 2-acyl-glycerophospho-glycerol acyltransferase (n-C18:1), encoded by OEPKEBMM_00870.
- 2-Acyl-sn-glycero-3-phosphoethanolamine (n-C18:1) + ATP(4-) + oleate → adenosine 5'-monophosphate(2-) + Phosphatidylethanolamine (dioctadec-11-enoyl, n-C18:1) + diphosphate(3-) in the cytosol. 2-acyl-glycerophospho-ethanolamine acyltransferase (n-C18:1), encoded by OEPKEBMM_00870.
- L-methionine (S)-S-oxide + Reduced thioredoxin → water + L-methionine + Oxidized thioredoxin in the cytosol. L-methionine-S-oxide reductase, encoded by (OEPKEBMM_01092 and OEPKEBMM_03912) or (OEPKEBMM_04378 and OEPKEBMM_03912) or (OEPKEBMM_00160 and OEPKEBMM_01092) or (OEPKEBMM_00160 and OEPKEBMM_04378).
- L-methionine (R)-S-oxide + Reduced thioredoxin → water + L-methionine + Oxidized thioredoxin in the cytosol. L-methionine-R-sulfoxide reductase, encoded by (OEPKEBMM_01092 and OEPKEBMM_01928) or (OEPKEBMM_04378 and OEPKEBMM_01928) or (OEPKEBMM_01874 and OEPKEBMM_04378) or (OEPKEBMM_01874 and OEPKEBMM_01092).
- GDP(3-) + Reduced thioredoxin → dGDP(3-) + water + Oxidized thioredoxin in the cytosol. Ribonucleoside-diphosphate reductase (GDP), encoded by (OEPKEBMM_04378 and OEPKEBMM_01427 and OEPKEBMM_01426) or (OEPKEBMM_01092 and OEPKEBMM_01427 and OEPKEBMM_01426).
- hydrogen peroxide + Reduced thioredoxin → 2 water + Oxidized thioredoxin in the cytosol. Hydrogen peroxide reductase (thioredoxin), encoded by (OEPKEBMM_04378 and OEPKEBMM_01200) or OEPKEBMM_01993 or (OEPKEBMM_01092 and OEPKEBMM_01200).
- Fused thiol:disulfide interchange protein (oxidized) + Reduced thioredoxin → Fused thiol:disulfide interchange protein (reduced) + Oxidized thioredoxin in the cytosol. DsbD reductase, encoded by (OEPKEBMM_01092 and OEPKEBMM_04004) or (OEPKEBMM_04378 and OEPKEBMM_04004).
- 2-trans,6-trans-farnesyl diphosphate(3-) + water + ferroheme b(2-) → ferroheme o(2-) + diphosphate(3-) in the cytosol. Heme O synthase, encoded by OEPKEBMM_03310.
- chorismate(2-) → isochorismate(2-) in the cytosol. isochorismate synthase, encoded by OEPKEBMM_03164. Rhea 18985.
- 7,8-dihydroneopterin 3'-phosphate(2-) + water → Dihydroneopterin + hydrogenphosphate in the cytosol. Dihydroneopterin monophosphate dephosphorylase, no gene assigned.
- Dihydroneopterin ⇌ 7,8-dihydromonapterin in the cytosol. Dihydroneopterin epimerase, encoded by OEPKEBMM_00666.
- hydrogen cyanide + Thiosulfate → hydron + sulfite + thiocyanate in the cytosol. Cyanide sulfurtransferase, encoded by OEPKEBMM_00321 or OEPKEBMM_01038 or OEPKEBMM_01153.
- GDP-alpha-D-mannose(2-) → Ecoli_panGEMs__gdpofuc_DUP1 + water in the cytosol. GDP-D-mannose dehydratase, encoded by OEPKEBMM_01606.
- Ecoli_panGEMs__gdpofuc_DUP1 → GDP-4-dehydro-6-deoxy-alpha-D-mannose(2-) in the cytosol. GDP-4-dehydro-6-deoxy-D-mannose epimerase, encoded by OEPKEBMM_01607.
- L-glutamine + water → L-glutamate(1-) + ammonium in the cytosol. glutaminase, encoded by OEPKEBMM_03252 or OEPKEBMM_02202. Rhea 15889.
- dTDP-4-dehydro-6-deoxy-alpha-D-glucose(2-) + L-glutamate(1-) → 2-oxoglutarate(2-) + DTDP-4-amino-4,6-dideoxy-D-galactose in the cytosol. DTDP-4-amino-4,6-dideoxy-D-glucose transaminase, encoded by OEPKEBMM_04368.
- L-ascorbate-6-phosphate + water → 3-dehydro-L-gulonate 6-phosphate + hydron in the cytosol. L-ascorbate 6-phosphate lactonase, encoded by OEPKEBMM_03946.
- water + hydrogenphosphite → dihydrogen + hydrogenphosphate in the periplasm. Phosphonate hydrogenase (periplasm), encoded by OEPKEBMM_03354.
- hydrogen cyanide + Thiosulfate → hydron + sulfite + thiocyanate in the periplasm. Cyanide sulfurtransferase (periplasmic), encoded by OEPKEBMM_02411.
- 2 hydron + 2 superoxide → hydrogen peroxide + dioxygen in the periplasm. superoxide dismutase (EC 1.15.1.1), encoded by OEPKEBMM_02060. Rhea 20696.
- Core oligosaccharide lipid A + hydron + hexadecanoate → water + Hepta-acylated core oligosaccharide lipid A (E. coli) in the extracellular space. Core oligosaccharide lipid A:hexadecanoate transferase (n-C16:0) (extracellular membrane), encoded by OEPKEBMM_03134.
- hydron + hexadecanoate + (Kdo)2-lipid A(6-) (E. coli) → water + Hepta-acylated KDO(2)-lipid (A) in the extracellular space. Lipid A:hexadecanoate transferase (n-C16:0) (extracellular membrane), encoded by OEPKEBMM_03134.
- 2 alpha-D-FucNAc4-(1->4)-beta-D-ManNAcA-(1->4)-D-GlcNAc-undecaprenyl diphosphate(3-) → (enterobacterial common antigen)x2 undecaprenyl-diphosphate + hydron + ditrans,polycis-undecaprenyl diphosphate(3-) in the periplasm. Enterobacterial common antigen polymerase (periplasm), encoded by OEPKEBMM_04374 and OEPKEBMM_04365.
- (enterobacterial common antigen)x2 undecaprenyl-diphosphate + alpha-D-FucNAc4-(1->4)-beta-D-ManNAcA-(1->4)-D-GlcNAc-undecaprenyl diphosphate(3-) → (enterobacterial common antigen)x3 undecaprenyl-diphosphate + hydron + ditrans,polycis-undecaprenyl diphosphate(3-) in the periplasm. Enterobacterial common antigen polymerase (periplasm), encoded by OEPKEBMM_04374 and OEPKEBMM_04365.
- (enterobacterial common antigen)x3 undecaprenyl-diphosphate + alpha-D-FucNAc4-(1->4)-beta-D-ManNAcA-(1->4)-D-GlcNAc-undecaprenyl diphosphate(3-) → (enterobacterial common antigen)x4 undecaprenyl-diphosphate + hydron + ditrans,polycis-undecaprenyl diphosphate(3-) in the periplasm. Enterobacterial common antigen polymerase (periplasm), encoded by OEPKEBMM_04374 and OEPKEBMM_04365.
- Core oligosaccharide lipid A + (enterobacterial common antigen)x4 undecaprenyl-diphosphate → (enterobacterial common antigen)x4 core oligosaccharide lipid A + hydron + ditrans,polycis-undecaprenyl diphosphate(3-) in the periplasm. Enterobacterial common antigen (x4) O-antigen ligase (periplasm), encoded by GAP.
- Core oligosaccharide lipid A + ditrans,polycis-undecaprenyl diphosphate(3-) → Core oligosaccharide lipid A diphosphate + ditrans,polycis-undecaprenyl phosphate(2-) in the periplasm. Lipid A core kinase (periplasm), encoded by OEPKEBMM_01485.
- 2 Fe(III)hydroxamate + 1,5-dihydroriboflavin → 2 iron(2+) + 2 Fe(III)hydoxamate, unloaded + 2 hydron + riboflavin in the cytosol. Fe(III)hydroxamate reductase, no gene assigned.
- 2 Fe-enterobactin + 1,5-dihydroriboflavin → 2 enterobactin + 2 iron(2+) + 2 hydron + riboflavin in the cytosol. Fe-enterobactin reduction (Fe(III)-unloading), no gene assigned.
- Core oligosaccharide lipid A + Undecaprenyl phosphate-4-amino-4-deoxy-L-arabinose → 4-Amino-4-deoxy-L-arabinose modified core oligosaccharide lipid A + ditrans,polycis-undecaprenyl phosphate(2-) in the periplasm. 4-amino-4-deoxy-L-arabinotransferase (LPS lipid A modification, periplasmic face of membrane)), encoded by OEPKEBMM_01407.
- N-Acetyl-D-glucosamine(anhydrous)N-Acetylmuramyl-tetrapeptide + water → L-alanine-D-glutamate-meso-2,6-diaminoheptanedioate-D-alanine + N-Acetyl-D-glucosamine(anhydrous)N-Acetylmuramic acid in the cytosol. N-Acetyl-D-glucosamine(anhydrous)N-Acetylmuramyl-tetrapeptide amidase, encoded by OEPKEBMM_03654.
- L-alanine-D-glutamate-meso-2,6-diaminoheptanedioate-D-alanine + water → L-alanine-D-glutamate-meso-2,6-diaminoheptanedioate + D-alanine in the cytosol. Tetrapeptide L,D-carboxypeptidase, encoded by OEPKEBMM_02535.
- L-alanine-D-glutamate-meso-2,6-diaminoheptanedioate + water → meso-2,6-diaminopimelic acid dizwitterion + L-alanyl-D-glutamate(1-) in the cytosol. L-alanyl-gamma-D-glutamyl-meso-diaminopimelate hydrolase, encoded by OEPKEBMM_02392.
- L-alanine-D-glutamate-meso-2,6-diaminoheptanedioate + ATP(4-) + UDP-N-acetyl-alpha-D-muramate(3-) → ADP(3-) + hydron + hydrogenphosphate + UDP-N-acetyl-alpha-D-muramoyl-L-alanyl-D-gamma-glutamyl-meso-2,6-diaminoheptanedioate(4-) in the cytosol. UDP-N-acetylmuramate:L-alanyl-gamma-D-glutamyl-meso-diaminopimelate ligase, encoded by OEPKEBMM_03902.
- D-alanine + Flavin adenine dinucleotide oxidized + water → FADH2(2-) + ammonium + pyruvate in the cytosol. D-Amino acid dehydrogenase, encoded by OEPKEBMM_02539.
- L-alanine-D-glutamate-meso-2,6-diaminoheptanedioate-D-alanine + ATP(4-) + UDP-N-acetyl-alpha-D-muramate(3-) → ADP(3-) + hydron + hydrogenphosphate + UDP-N-acetylmuramoyl-L-alanyl-D-gamma-glutamyl-meso-2,6-diaminopimelate-D-alanine in the cytosol. UDP-N-acetylmuramate:L-alanyl-gamma-D-glutamyl-meso-diaminopimelate-D-alanine ligase, encoded by OEPKEBMM_03902.
- water + UDP-N-acetylmuramoyl-L-alanyl-D-gamma-glutamyl-meso-2,6-diaminopimelate-D-alanine → D-alanine + UDP-N-acetyl-alpha-D-muramoyl-L-alanyl-D-gamma-glutamyl-meso-2,6-diaminoheptanedioate(4-) in the cytosol. UDP-N-acetylmuramoyl-L-alanyl-D-gamma-glutamyl-meso-2,6-diaminopimelate-D-alanine L,D-carboxypeptidase, encoded by OEPKEBMM_02535.
- N-Acetyl-D-glucosamine(anhydrous)N-Acetylmuramic acid + water → N-acetyl-D-glucosamine + 1,6-anhydro-N-acetyl-beta-muramate in the cytosol. N-Acetyl-D-glucosamine(anhydrous)N-Acetylmuramyl beta -1,4-N-acetylglucosaminidase, encoded by OEPKEBMM_02610.
- 2,3-diaminopropionate + water → 2 ammonium + pyruvate in the cytosol. 2,3-diaminopropionate amonnia lyase, encoded by OEPKEBMM_00846.
- 2 Aerobactin + 1,5-dihydroriboflavin → 2 aerobactinate(3-) + 2 iron(2+) + 2 hydron + riboflavin in the cytosol. Aerobactin reductase, no gene assigned.
- 2 Generic ferrioxamine-Fe-III + 1,5-dihydroriboflavin → 2 iron(2+) + 2 Ferroxamine minus Fe(3) + 2 hydron + riboflavin in the cytosol. Ferroxamine reductase, encoded by OEPKEBMM_03798.
- 2 Ferrichrome + 1,5-dihydroriboflavin → 2 iron(2+) + 2 Ferrichrome minus Fe(III) + 2 hydron + riboflavin in the cytosol. Ferrichrome reductase, no gene assigned.
- 2 Coprogen + 1,5-dihydroriboflavin → 2 Coprogen unloaded (no Fe(III)) + 2 iron(2+) + 2 hydron + riboflavin in the cytosol. Coprogen(Fe(III)) reductase, no gene assigned.
- 1,4-alpha-D-glucan → Maltohexaose in the cytosol. Alpha-amylase, encoded by OEPKEBMM_01750.
- 1,4-alpha-D-glucan → Maltohexaose in the periplasm. Alpha-amylase (periplasm), encoded by OEPKEBMM_00135.
- N-Acetyl-D-glucosamine(anhydrous)N-Acetylmuramyl-tetrapeptide + water → D-alanine + N-Acetyl-D-glucosamine(anhydrous)N-Acetylmuramyl-tripeptide in the cytosol. N-Acetyl-D-glucosamine(anhydrous)N-Acetylmuramyl-tetrapeptide L,D-carboxypeptidase, encoded by OEPKEBMM_02535.
- N-Acetyl-D-glucosamine(anhydrous)N-Acetylmuramyl-tripeptide + water → L-alanine-D-glutamate-meso-2,6-diaminoheptanedioate + N-Acetyl-D-glucosamine(anhydrous)N-Acetylmuramic acid in the cytosol. N-Acetyl-D-glucosamine(anhydrous)N-Acetylmuramyl-tripeptide amidase, encoded by OEPKEBMM_03654.
- N-Acetyl-D-glucosamine(anhydrous)N-Acetylmuramyl-tripeptide + water → N-acetyl-D-glucosamine + 1,6-anhydrous-N-Acetylmuramyl-tripeptide in the cytosol. N-Acetyl-D-glucosamine(anhydrous)N-Acetylmuramyl-tripeptide beta -1,4-N-acetylglucosaminidase, encoded by OEPKEBMM_02610.
- 1,6-anhydrous-N-Acetylmuramyl-tripeptide + water → L-alanine-D-glutamate-meso-2,6-diaminoheptanedioate + 1,6-anhydro-N-acetyl-beta-muramate in the cytosol. Anhydrous-N-Acetylmuramyl-tripeptide amidase, encoded by OEPKEBMM_03654.
- ATP(4-) + water + selanide → adenosine 5'-monophosphate(2-) + hydrogenphosphate + Selenophosphate in the cytosol. Selenophosphate synthase, encoded by OEPKEBMM_01934.
- Ecoli_panGEMs__C16638 + water + Selenophosphate → 2 hydrogenphosphate + Ecoli_panGEMs__sectrna in the cytosol. selenophosphate:O-phospho-L-seryl-tRNASec selenium transferase, encoded by OEPKEBMM_00122.
- ditrans,polycis-undecaprenyl phosphate(2-) + UDP-4-deoxy-4-formamido-beta-L-arabinopyranose(2-) → Undecaprenyl phosphate-4-amino-4-formyl-L-arabinose + UDP(3-) in the cytosol. Undecaprenyl phosphate-L-Ara4FN transferase, encoded by OEPKEBMM_01410.
- water + Undecaprenyl phosphate-4-amino-4-formyl-L-arabinose → formate + Undecaprenyl phosphate-4-amino-4-deoxy-L-arabinose in the cytosol. Undecaprenyl phosphate-L-Ara4FN formylase, encoded by OEPKEBMM_01408.
- ADP-L-glycero-beta-D-manno-heptose(2-) + heptosyl-(KDO)2-lipid A(6-) → ADP(3-) + hydron + Heptosyl-heptosyl-kdo2-lipidA in the cytosol. Heptosyltransferase II (LPS core synthesis), encoded by OEPKEBMM_00091.
- ATP(4-) + Heptosyl-heptosyl-kdo2-lipidA → ADP(3-) + hydron + Phospho-heptosyl-heptosyl-kdo2-lipidA in the cytosol. LPS heptose kinase I (LPS core synthesis), encoded by OEPKEBMM_00083.
- ADP-L-glycero-beta-D-manno-heptose(2-) + Phospho-heptosyl-heptosyl-kdo2-lipidA → ADP(3-) + hydron + Heptosyl-phospho-heptosyl-heptosyl-kdo2-lipidA in the cytosol. Heptosyltransferase III (LPS core synthesis), encoded by OEPKEBMM_00081.
- ATP(4-) + Heptosyl-phospho-heptosyl-heptosyl-kdo2-lipidA → ADP(3-) + hydron + Phospho-heptosyl-phospho-heptosyl-heptosyl-kdo2-lipidA in the cytosol. LPS heptose kinase II (LPS core synthesis), encoded by GAP.
- CMP-3-deoxy-beta-D-manno-octulosonate(2-) + Phospho-heptosyl-phospho-heptosyl-heptosyl-kdo2-lipidA → cytidine 5'-monophosphate(2-) + hydron + Kdo-phospho-heptosyl-phospho-heptosyl-heptosyl-kdo2-lipidA in the cytosol. 3-deoxy-D-manno-octulosonic acid transferase III (LPS core biosynthesis), encoded by GAP.
- dTDP-6-deoxy-beta-L-mannose(2-) + Kdo-phospho-heptosyl-phospho-heptosyl-heptosyl-kdo2-lipidA → dTDP(3-) + hydron + Inner core oligosaccharide lipid A (E coli) in the cytosol. Rhamnosyltransferase I (LPS core biosynthesis), encoded by GAP.
- Inner core oligosaccharide lipid A (E coli) + UDP-alpha-D-glucose(2-) → Glucosyl-inner core oligosaccharide lipid A + hydron + UDP(3-) in the cytosol. Glucosyltransferase I (LPS core synthesis), encoded by OEPKEBMM_00082.
- Glucosyl-inner core oligosaccharide lipid A + UDP-alpha-D-glucose(2-) → Galactosyl-glucosyl-inner core oligosaccharide lipid A + hydron + UDP(3-) in the cytosol. Galactosyltransferase I (LPS core synthesis), encoded by GAP.
- Galactosyl-glucosyl-inner core oligosaccharide lipid A + UDP-alpha-D-glucose(2-) → Glucosyl-galactosyl-glucosyl-inner core oligosaccharide lipid A + hydron + UDP(3-) in the cytosol. Glucosyltransferase II (LPS core synthesis), encoded by GAP.
- Glucosyl-galactosyl-glucosyl-inner core oligosaccharide lipid A + UDP-alpha-D-glucose(2-) → Glucosyl-glucosyl-galactosyl-glucosyl-inner core oligosaccharide lipid A + hydron + UDP(3-) in the cytosol. Glucosyltransferase III (LPS core synthesis), encoded by GAP.
- ADP-L-glycero-beta-D-manno-heptose(2-) + Glucosyl-glucosyl-galactosyl-glucosyl-inner core oligosaccharide lipid A → ADP(3-) + Core oligosaccharide lipid A + hydron in the cytosol. Heptosyltransferase IV (LPS core synthesis), encoded by GAP.
- ATP(4-) + water → ADP(3-) + hydron + hydrogenphosphate in the cytosol. ATP maintenance requirement, encoded by OEPKEBMM_03107 or OEPKEBMM_03977. Rhea 13065.
- ATP(4-) + 2-formamido-N(1)-(5-O-phosphonato-beta-D-ribosyl)acetamidine → ADP(3-) + 5-amino-1-(5-phospho-D-ribosyl)imidazole + 2 hydron + hydrogenphosphate in the cytosol. Phosphoribosylaminoimidazole synthase, encoded by OEPKEBMM_01176.
- 5-amino-1-(5-phospho-D-ribosyl)imidazole + ATP(4-) + hydrogencarbonate → 5-carboxylatoamino-1-(5-O-phosphonato-D-ribosyl)imidazole(3-) + ADP(3-) + hydron + hydrogenphosphate in the cytosol. Phosphoribosylaminoimidazole carboxylase, encoded by OEPKEBMM_03217.
- water + Phosphatidylethanolamine (ditetradecanoyl, n-C14:0) → PE(0:0/14:0) + hydron + tetradecanoate in the periplasm. Phospholipase A1 (phosphatidylethanolamine, n-C14:0) (periplasm), encoded by OEPKEBMM_04338.
- water + Phosphatidylethanolamine (dihexadec-9enoyl, n-C16:1) → 2-Acyl-sn-glycero-3-phosphoethanolamine (n-C16:1) + hydron + palmitoleate in the periplasm. Phospholipase A1 (phosphatidylethanolamine, n-C16:1) (periplasm), encoded by OEPKEBMM_04338.
- 2-Acyl-sn-glycero-3-phosphoglycerol (n-C16:1) + water → sn-glycero-3-phosphoglycerol(1-) + hydron + palmitoleate in the cytosol. Lysophospholipase L2 (2-acylglycerophosphoglycerol, n-C16:1), encoded by OEPKEBMM_04334.
- 2-Acyl-sn-glycero-3-phosphoglycerol (n-C18:1) + water → sn-glycero-3-phosphoglycerol(1-) + hydron + oleate in the cytosol. Lysophospholipase L2 (2-acylglycerophosphoglycerol, n-C18:1), encoded by OEPKEBMM_04334.
- 2-Acyl-sn-glycero-3-phosphoethanolamine (n-C14:1) + water → glycerophosphatidylethanolamine + hydron + myristoleate in the cytosol. Lysophospholipase L2 (2-acylglycerophosphoethanolamine, n-C14:1), encoded by OEPKEBMM_04334.
- 2-Acyl-sn-glycero-3-phosphoethanolamine (n-C16:1) + water → glycerophosphatidylethanolamine + hydron + palmitoleate in the cytosol. Lysophospholipase L2 (2-acylglycerophosphoethanolamine, n-C16:1), encoded by OEPKEBMM_04334.
- 2-Acyl-sn-glycero-3-phosphoethanolamine (n-C18:1) + water → glycerophosphatidylethanolamine + hydron + oleate in the cytosol. Lysophospholipase L2 (2-acylglycerophosphoethanolamine, n-C18:1), encoded by OEPKEBMM_04334.
- 2-Acyl-sn-glycero-3-phosphoglycerol (n-C18:0) + water → sn-glycero-3-phosphoglycerol(1-) + hydron + octadecanoate in the cytosol. Lysophospholipase L2 (2-acylglycerophosphoglycerol, n-C18:0), encoded by OEPKEBMM_04334.
- 2-Acyl-sn-glycero-3-phosphoglycerol (n-C14:1) + water → sn-glycero-3-phosphoglycerol(1-) + hydron + myristoleate in the cytosol. Lysophospholipase L2 (2-acylglycerophosphoglycerol, n-C14:1), encoded by OEPKEBMM_04334.
- water + Phosphatidylethanolamine (didodecanoyl, n-C12:0) → 2-Acyl-sn-glycero-3-phosphoethanolamine (n-C12:0) + dodecanoate + hydron in the periplasm. Phospholipase A1 (phosphatidylethanolamine, n-C12:0) (periplasm), encoded by OEPKEBMM_04338.
- Applipoprotein + 1,2-dihexadecanoyl-sn-glycero-3-phosphoethanolamine zwitterion → 2-hexadecanoyl-sn-glycero-3-phosphoethanolamine zwitterion + Lipoprotein in the periplasm. Apolipoprotein N-acyltransferase (phosphatidylethanolamine, periplasm), encoded by OEPKEBMM_02027 and OEPKEBMM_03101.
- water + Phosphatidylethanolamine (dioctadec-11-enoyl, n-C18:1) → 2-Acyl-sn-glycero-3-phosphoethanolamine (n-C18:1) + hydron + oleate in the periplasm. Phospholipase A1 (phosphatidylethanolamine, n-C18:1) (periplasm), encoded by OEPKEBMM_04338.
- water + Phosphatidylglycerophosphate (ditetradecanoyl, n-C14:0) → Phosphatidylglycerol (ditetradecanoyl, n-C14:0) + hydrogenphosphate in the periplasm. Phosphatidylglycerol phosphate phosphatase (periplasm, n-C14:0), encoded by OEPKEBMM_03320 or OEPKEBMM_02442.
- water + Phosphatidylglycerol (ditetradecanoyl, n-C14:0) → 2-Acyl-sn-glycero-3-phosphoglycerol (n-C14:0) + hydron + tetradecanoate in the periplasm. Phospholipase A1 (phosphatidylglycerol, n-C14:0) (periplasm), encoded by OEPKEBMM_04338.
- water + Phosphatidylglycerol (ditetradecanoyl, n-C14:0) → 1-tetradecanoyl-sn-glycero-3-phospho-(1'-sn-glycerol)(1-) + hydron + tetradecanoate in the periplasm. Phospholipase A2 (phosphatidylglycerol, n-C14:0) (periplasm), encoded by OEPKEBMM_04338.
- 2 Phosphatidylglycerol (ditetradecanoyl, n-C14:0) ⇌ Cardiolipin (tetratetradecanoyl, n-C14:0) + glycerol in the periplasm. Cardiolipin synthase (periplasmic, n-C14:0), encoded by OEPKEBMM_02474 or OEPKEBMM_02969.
- Cardiolipin (tetratetradecanoyl, n-C14:0) + water → hydron + 1,2-dimyrsitoylphosphatidate(2-) + Phosphatidylglycerol (ditetradecanoyl, n-C14:0) in the periplasm. Cardiolipin hydrolase (periplasm, n-C14:0), no gene assigned.
- water + 1,2-dimyrsitoylphosphatidate(2-) → 1-tetradecanoyl-sn-glycerol 3-phosphate + hydron + tetradecanoate in the periplasm. Phospholipase A2 (phosphatidate, n-C14:0) (periplasm), encoded by OEPKEBMM_04338.
- 1-tetradecanoyl-sn-glycerol 3-phosphate + water → sn-glycerol 3-phosphate(2-) + hydron + tetradecanoate in the periplasm. Lysophospholipase L1 (2-acylglycerophosphotidate, n-C14:0) (periplasm), encoded by OEPKEBMM_03243.
- water + 1,2-dimyrsitoylphosphatidate(2-) → 2-tetradecanoyl-sn-glycerol 3-phosphate + tetradecanoate in the periplasm. Phospholipase A1 (phosphatidate, n-C14:0) (periplasm), encoded by OEPKEBMM_04338.
- 2 Phosphatidylglycerol (dioctadecanoyl, n-C18:0) ⇌ Cardiolipin (tetraoctadecanoyl, n-C18:0) + glycerol in the periplasm. Cardiolipin synthase (periplasmic, n-C18:0), encoded by OEPKEBMM_02474 or OEPKEBMM_02969.
- Cardiolipin (tetraoctadecanoyl, n-C18:0) + water → hydron + 1,2-dioctadecanoyl-sn-glycerol 3-phosphate + Phosphatidylglycerol (dioctadecanoyl, n-C18:0) in the periplasm. Cardiolipin hydrolase (periplasm, n-C18:0), no gene assigned.
- water + 1,2-dioctadecanoyl-sn-glycerol 3-phosphate → 1,2-dioctadecanoyl-sn-glycerol + hydrogenphosphate in the periplasm. Phosphatidate phosphatase (periplasmic, n-C18:0), encoded by OEPKEBMM_02442.
- water + 1,2-dioctadecanoyl-sn-glycerol 3-phosphate → 1-stearoyl-sn-glycero-3-phosphate(2-) + hydron + octadecanoate in the periplasm. Phospholipase A2 (phosphatidate, n-C18:0) (periplasm), encoded by OEPKEBMM_04338.
- water + 1,2-dioctadecanoyl-sn-glycerol 3-phosphate → 2-octadecanoyl-sn-glycerol 3-phosphate + octadecanoate in the periplasm. Phospholipase A1 (phosphatidate, n-C18:0) (periplasm), encoded by OEPKEBMM_04338.
- water + Phosphatidylglycerol (dioctadecanoyl, n-C18:0) → 2-Acyl-sn-glycero-3-phosphoglycerol (n-C18:0) + hydron + octadecanoate in the periplasm. Phospholipase A1 (phosphatidylglycerol, n-C18:0) (periplasm), encoded by OEPKEBMM_04338.
- water + Phosphatidylglycerol (dioctadecanoyl, n-C18:0) → 1-octadecanoyl-sn-glycero-3-phospho-(1'-sn-glycerol)(1-) + hydron + octadecanoate in the periplasm. Phospholipase A2 (phosphatidylglycerol, n-C18:0) (periplasm), encoded by OEPKEBMM_04338.
- 2 Phosphatidylglycerol (dioctadec-11-enoyl, n-C18:1) ⇌ Cardiolipin (tetraoctadec-11-enoyl, n-C18:1) + glycerol in the periplasm. Cardiolipin synthase (periplasmic, n-C18:1), encoded by OEPKEBMM_02474 or OEPKEBMM_02969.
- Cardiolipin (tetraoctadec-11-enoyl, n-C18:1) + water → hydron + 1,2-dioctadec-11-enoyl-sn-glycerol 3-phosphate + Phosphatidylglycerol (dioctadec-11-enoyl, n-C18:1) in the periplasm. Cardiolipin hydrolase (periplasm, n-C18:1), no gene assigned.
- water + 1,2-dioctadec-11-enoyl-sn-glycerol 3-phosphate → 2-octadec-11-enoyl-sn-glycerol 3-phosphate + oleate in the periplasm. Phospholipase A1 (phosphatidate, n-C18:1) (periplasm), encoded by OEPKEBMM_04338.